One subsystem of AGORA2 Escherichia coli O157 H7 str EC4009, a genome-scale metabolic model of Escherichia coli O157 H7 str EC4009, version 2.01: 10 reactions and 14 genes.

- D-Glutamate ⇌ L-glutamate in the cytosol. glutamate racemase (EC 5.1.1.3), encoded by 702430.3.3761.peg.
- 4-Aminobutanoate + 2-Oxoglutarate ⇌ L-glutamate + Succinic semialdehyde in the cytosol. 4-aminobutyrate transaminase (EC 2.6.1.19), encoded by EC4009_RS0103155 or EC4009_RS0104640.
- 2-Oxoglutarate + L-alanine ⇌ L-glutamate + Pyruvate in the cytosol. L-Alanine Transaminase (EC 2.6.1.2), encoded by 702430.3.5041.peg.
- ATP + L-glutamate + Ammonium → ADP + L-glutamine + H+ + phosphate in the cytosol. Glutamine Synthetase (EC 6.3.1.2), encoded by 702430.3.2562_18.peg.
- L-glutamine + H2O → L-glutamate + Ammonium in the cytosol. glutaminase (EC 1.4.1.13, 1.4.7.1, 3.5.1.2, 3.5.1.38, 4.3.3.6, 6.3.4.2, 6.3.5.2, 6.3.5.4, 6.3.5.5), encoded by 702430.3.2190.peg or 702430.3.2954.peg.
- L-glutamate + H+ → 4-Aminobutanoate + CO2 in the cytosol. Glutamate Decarboxylase (EC 4.1.1.15), encoded by EC4009_RS0123945.
- 2 L-glutamate + NADP+ ⇌ 2-Oxoglutarate + L-glutamine + H+ + NADPH in the cytosol. L-Glutamate:NADP+ oxidoreductase (transaminating) (EC 1.4.1.13), encoded by (EC4009_RS0106070 or EC4009_RS0103535) and EC4009_RS0106065.
- 2-Oxoglutarate + L-glutamine + H+ + NADH → 2 L-glutamate + NAD+ in the cytosol. glutamate synthase (NADH2) (EC 1.4.1.13), encoded by 702430.3.1194_1.peg or 702430.3.1195_2.peg.
- 1-Pyrroline-5-carboxylate + 2 H2O + NAD+ → L-glutamate + H+ + NADH in the cytosol. 1-pyrroline-5-carboxylate dehydrogenase (EC 1.5.1.12), encoded by EC4009_RS0117925.
- L-Glutamate 5-semialdehyde + H2O + NAD+ → L-glutamate + 2 H+ + NADH in the cytosol. 1-pyrroline-5-carboxylate dehydrogenase (EC 1.5.1.12), encoded by EC4009_RS0117925.

Genes: EC4009_RS0103155, EC4009_RS0104640, 702430.3.5041.peg, 702430.3.2562_18.peg, EC4009_RS0123945, 702430.3.2190.peg, 702430.3.2954.peg, EC4009_RS0106070, EC4009_RS0103535, EC4009_RS0106065, 702430.3.3761.peg, 702430.3.1194_1.peg, 702430.3.1195_2.peg, EC4009_RS0117925

Subsystem: Glutamate metabolism